A KEGG organism pathway
Organism: Buchnera aphidicola USDA (Myzus persicae) (Prokaryotes > Bacteria > Enterobacteria > Buchnera)
The steps and any description are KEGG's general ones. This genome's genes are matched to them by orthology.

Reaction sequence 1
1) Acetyl-CoA <=> Acetyl phosphate. Acetyl-CoA + Orthophosphate <=> CoA + Acetyl phosphate (R00230, EC 2.3.1.8). Catalysed by phosphate acetyltransferase: pta (BUMPUSDA_CDS00418).
2) Acetyl phosphate <=> Acetate. ATP + Acetate <=> ADP + Acetyl phosphate (R00315, EC 2.7.2.1). Catalysed by acetate kinase: acka (BUMPUSDA_CDS00419).

This pathway is Taurine and hypotaurine metabolism - Buchnera aphidicola USDA (Myzus persicae).
KEGG pathway bapu00430
Class: Metabolism > Metabolism of other amino acids

Modules complete in this genome
Phosphate acetyltransferase-acetate kinase pathway, acetyl-CoA => acetate (M00579)
